ML_bin_25_pep (JianfengLiu1/Biohydrogen_GEMs_iMeta): Heavy Metal Tolerance
Organism: an organism or community that the file does not name
5 reactions and 2 genes.
The model file names no subsystems; reactions are grouped by the subsystem or pathway that their identifiers have in BiGG, VMH, KEGG or MetaCyc, so a group may be only a fragment of its pathway.

1. Cadmium  Cd2  transport out via proton antiport  cytosolexternal (CD2t5)
   Cadmium [cytosol] + H+ [periplasm] => Cadmium [extracellular space] + H+ [cytosol]
   Genes: ML_bin_25_GM001497

2. Cadmium  Cd2  transport out via proton antiport  periplasmexternal (CD2t6)
   Cadmium [periplasm] + H+ [periplasm] => Cadmium [extracellular space] + H+ [cytosol]
   Genes: ML_bin_25_GM001497

3. Copper  Cu2  transport out via proton antiport  periplasm (CU2t4pp)
   Copper [cytosol] + H+ [periplasm] + Potassium [periplasm] => Copper [periplasm] + H+ [cytosol] + Potassium [cytosol]
   Genes: ML_bin_25_GM001376

4. Zinc  Zn2  transport out via proton antiport  cytosolexternal (ZN2t5)
   H+ [periplasm] + Zinc [cytosol] => H+ [cytosol] + Zinc [extracellular space]
   Genes: ML_bin_25_GM001497

5. Zinc  Zn2  transport out via proton antiport  periplasmexternal (ZN2t6)
   H+ [periplasm] + Zinc [periplasm] => H+ [cytosol] + Zinc [extracellular space]
   Genes: ML_bin_25_GM001497